Nucleotide salvage pathway in Lactobacillus paracasei Zhang
Subsystem of AGORA2 Lactobacillus paracasei Zhang, a genome-scale metabolic model of Lactobacillus paracasei Zhang, version 2.01. It holds 4 reactions and 7 genes.
Reactions are grouped by the subsystem they have in other AGORA2 strains.

- Adenine + 5-Phospho-alpha-D-ribose 1-diphosphate → AMP + Diphosphate in the cytoplasm. Adenine Phosphoribosyltransferase (EC 2.4.2.7, 2.4.2.8), encoded by LCAZH_RS07405 or WP_003565731.1. Rhea 16612; KEGG R00190; MetaNetX MNXR95482.
- Guanine + 5-Phospho-alpha-D-ribose 1-diphosphate → GMP + Diphosphate in the cytoplasm. Guanine Phosphoribosyltransferase (EC 2.4.2.22, 2.4.2.7, 2.4.2.8), encoded by LCAZH_RS11850. Rhea 25427; KEGG R01229; MetaNetX MNXR100409.
- Hypoxanthine + 5-Phospho-alpha-D-ribose 1-diphosphate → IMP + Diphosphate in the cytoplasm. Hypoxanthine Phosphoribosyltransferase (Hypoxanthine) (EC 2.4.2.8), encoded by LCAZH_RS11850. Rhea 17976; KEGG R01132; MetaNetX MNXR100752.
- 5-Phospho-alpha-D-ribose 1-diphosphate + uracil → Diphosphate + UMP in the cytoplasm. uracil phosphoribosyltransferase (EC 2.4.2.9), encoded by (LCAZH_RS05555 or WP_003564957.1 or LCAZH_RS06965 or WP_003565966.1) and LCAZH_RS06965. KEGG R00966; MetaNetX MNXR105142.